AGORA2 Streptococcus mutans 5DC8: Vitamin B2 metabolism
Organism: Streptococcus mutans 5DC8
6 reactions and 13 genes.

1. Ferroxidase, EC 1.16.3.1
   4 Fe2+ + 4 H+ + O2 -> 4 Fe3+ + 2 H2O  (cytosol)
   Genes: D816_RS07305

2. GTP diphosphokinase, EC 2.7.6.5
   ATP + GTP -> AMP + Guanosine 3-diphosphate 5-triphosphate + H+  (cytosol)
   Genes: D816_RS00615 or (WP_002263645.1 or WP_002263263.1 or D816_RS05645 or D816_RS05095 or yjbM)

3. 5-Nucleotidase (dTMP), EC 3.1.3.35, 3.1.3.5, 3.1.3.89
   H2O + NMN -> phosphate + N-Ribosylnicotinamide  (cytosol)
   Genes: D816_RS04345

4. Riboflavin Kinase, EC 2.7.1.26
   ATP + Riboflavin -> ADP + FMN + H+  (cytosol)
   Genes: D816_RS04655 and D816_RS04655

5. FMN Adenylyltransferase, EC 2.7.7.2
   ATP + FMN + H+ -> FAD + Diphosphate  (cytosol)
   Genes: D816_RS04655 and D816_RS04655

6. FMN reductase, EC 1.5.1.29
   FMN + H+ + NADH -> Reduced FMN + NAD+  (cytosol)
   Genes: I6L88_RS09460 or I6L88_RS03975 or WP_002262026.1 or WP_002262250.1

Genes: D816_RS07305, D816_RS04655, I6L88_RS09460, I6L88_RS03975, WP_002262026.1, WP_002262250.1, D816_RS00615, WP_002263645.1, WP_002263263.1, D816_RS05645, D816_RS05095, yjbM, D816_RS04345